Alanine and aspartate metabolism in Enterococcus casseliflavus EC20
Subsystem of AGORA2 Enterococcus casseliflavus EC20, a genome-scale metabolic model of Enterococcus casseliflavus EC20, version 2.01. It holds 11 reactions and 21 genes.

reaction | equation | compartment | EC | gene rule | PMID
Alanine glyoxylate aminotransferase (irreversible) | L-alanine + glyoxylate → Glycine + Pyruvate | cytosol | 2.6.1.44 | ECBG_RS0116105 and ECBG_RS0116105 | -
Alanine dehydrogenase (EC 1.4.1.1) | L-alanine + H2O + NAD+ ⇌ H+ + NADH + Ammonium + Pyruvate | cytosol | 1.4.1.1 | ECBG_RS0108075 or WP_015510228.1 | -
ala-L[c]:3-oxopropanoate aminotransferase | 2-methyl-3-oxopropanoate + L-alanine ⇌ (S)-3-aminoisobutyric acid + Pyruvate | cytosol | 2.6.1.18 | WP_015509790.1 | -
Alanine Racemase | L-alanine ⇌ D-alanine | cytosol | 5.1.1.1 | (ECBG_RS0109610 or ECBG_RS0107340 or WP_015510423.1) or (ECBG_RS0102815 or WP_005225951.1) | -
D-alanine--D-alanine ligase (EC 6.3.2.4) | 2 D-alanine + ATP → ADP + D-Alanyl-D-alanine + H+ + phosphate | cytosol | 6.3.2.4 | - | -
D-Aspartate:2-oxoglutarate aminotransferase | 4-hydroxy-2-oxoglutarate(2-) + D-aspartate ⇌ erythro-4-hydroxy-L-glutamate(1-) + Oxaloacetate | cytosol | - | WP_015509790.1 | -
Aspartate Transaminase | 2-Oxoglutarate + L-aspartate ⇌ L-glutamate + Oxaloacetate | cytosol | 2.6.1.1 | ECBG_RS0104645 or ECBG_RS0105010 or WP_015509854.1 or ECBG_RS0106080 or P0G38_RS06015 [WP_005229502.1] | -
N-Acetyl-L-Aspartate Amidohydrolase | N-acetyl-L-aspartate(2-) + H2O → Acetate + L-aspartate | cytosol | 3.5.1.15 | ECBG_RS0109920 | -
Argininosuccinate Synthase | L-aspartate + ATP + L-citrulline → AMP + N(omega)-(L-Arginino)succinate + H+ + Diphosphate | cytosol | 6.3.4.5 | P0G38_RS00560 [WP_005230386.1] or ECBG_RS0111285 | -
Argininosuccinate Lyase | N(omega)-(L-Arginino)succinate ⇌ L-arginine + Fumarate | cytosol | 4.3.2.1 | ECBG_RS0111290 or WP_015510606.1 | -
L-Asparagine Amidohydrolase / Cyanoamino Acid Metabolism / Nitrogen Metabolism Ec:3.5.1.1 Ec:3.5.1.38 | L-asparagine + H2O → L-aspartate + Ammonium | cytosol | 3.5.1.38 | P0G38_RS13910 [WP_005225140.1] or ECBG_RS0115045 | -

Genes: ECBG_RS0116105, ECBG_RS0108075, WP_015510228.1, ECBG_RS0109610, ECBG_RS0107340, WP_015510423.1, ECBG_RS0102815, WP_005225951.1, ECBG_RS0111290, WP_015510606.1, P0G38_RS00560, ECBG_RS0111285, ECBG_RS0104645, ECBG_RS0105010, WP_015509854.1, ECBG_RS0106080, P0G38_RS06015, WP_015509790.1, ECBG_RS0109920, P0G38_RS13910, ECBG_RS0115045